P2_C2 (Mvgnu/glyclact): Starch and sucrose metabolism
Organism: an organism or community that the file does not name
9 reactions and 8 genes.
The model file names no subsystems; reactions are grouped by the subsystem or pathway that their identifiers have in BiGG, VMH, KEGG or MetaCyc, so a group may be only a fragment of its pathway.

reaction | equation | compartment | EC | gene rule | PMID
Beta-glucosidase | Cellobiose + H2O <-> 2 D-Glucose | cytosol | 3.2.1.21, 3.2.1.74 | IIHBOHIA_02147 or IIHBOHIA_03102 | -
Maltose 6  phosphate glucosidase | H2O + Maltose 6'-phosphate <-> D-Glucose 6-phosphate + D-Glucose | cytosol | 3.2.1.122 | - | -
RXN-12960 | ATP + Maltose <-> ADP + H+ + Alpha-maltose 1-phosphate | cytosol | - | IIHBOHIA_03790 | -
Maltosyltransferase  4 units specific | 2 Alpha-maltose 1-phosphate -> Glycogen 4 units linear glucan + 2 Phosphate | cytosol | - | - | -
1 4 alpha glucan branching enzyme  glyg4n   bglyg4n | Glycogen 4 units linear glucan -> Branching glycogen 4 units | cytosol | - | - | -
Glycogen debranching enzyme  bglyg4n   glyg4n | Branching glycogen 4 units -> Glycogen 4 units linear glucan | cytosol | - | IIHBOHIA_03798 | -
Isoamylase | Branching glycogen 4 units + H2O -> Maltotetraose | cytosol | - | IIHBOHIA_03798 | -
Alpha glucosidase | H2O + Maltose -> 2 D-Glucose | cytosol | 3.2.1.20 | IIHBOHIA_00994 or IIHBOHIA_01290 or IIHBOHIA_01343 | -
MNXR86162 | Maltose + Phosphate -> H2O + Maltose 6'-phosphate | cytosol | - | IIHBOHIA_01748 | -

Genes: IIHBOHIA_02147, IIHBOHIA_03102, IIHBOHIA_03798, IIHBOHIA_03790, IIHBOHIA_00994, IIHBOHIA_01290, IIHBOHIA_01343, IIHBOHIA_01748